1354.501 (emmamglass/ProbioticsAndWomensHealth): Glycerolipid metabolism
Organism: Enterococcus hirae
9 reactions and 14 genes.
The model file names no subsystems; reactions are grouped by the subsystem or pathway that their identifiers have in BiGG, VMH, KEGG or MetaCyc, so a group may be only a fragment of its pathway.
The model names genes by KEGG entries, such as ehr:EHR_10870. These are probably homologs, not this organism's own genes.

1. Digalactosyl-diacylglycerol galactohydrolase, EC 3.2.1.22
   2,3-Di-O-acyl-1-O-(6-O-alpha-D-galactosyl-beta-D-galactosyl)-D- glycerol + H2O <-> MGDG + alpha-D-Galactose  (cytosol)
   Genes: ehr:EHR_10870

2. Triacylglycerol acylhydrolase, EC 3.1.1.3
   Triglyceride + H2O <-> 1,2-Diacyl-sn-glycerol + Fatty acid + H+  (cytosol)
   Genes: bcl:ABC2996

3. Phosphatidylglycerol:Membrane-Derived-Oligosaccharide-D-Glucose Glycerophosphotransferase, EC 2.7.8.20
   Diglucosyl-diacylglycerol + Phosphatidylglycerol <-> Glycerophosphoglycoglycerolipid + 1,2-Diacyl-sn-glycerol  (cytosol)
   Genes: orn:DV701_17895 or ehr:EHR_09720 or cfm:BJL90_06280 or ehr:EHR_01460

4. Diacylglycerol Acylhydrolase, EC 3.1.1.3, 3.1.1.79
   1,2-Diacyl-sn-glycerol + H2O <-> Carboxylic acid + Glyceride + H+  (cytosol)
   Genes: bcl:ABC2996

5. ATP:1,2-diacylglycerol 3-phosphotransferase, EC 2.7.1.107
   ATP + 1,2-Diacyl-sn-glycerol <-> 1,2-diacyl-sn-glycerol 3-phosphate + ADP + H+  (cytosol)
   Genes: vpi:BW732_08015 or sda:GGS_0977 or ehr:EHR_10810 or jar:G7057_03290

6. Acyl-Coa:1,2-Diacyl-Sn-Glycerol O-Acyltransferase, EC 2.3.1.20
   CoA + Triglyceride <-> Acyl-CoA + 1,2-Diacyl-sn-glycerol  (cytosol)
   Genes: fal:FRAAL5369

7. UDPglucose:1,2-diacylglycerol 3-D-glucosyltransferase, EC 2.4.1.157, 2.4.1.336
   UDP-glucose + 1,2-Diacyl-sn-glycerol <-> Glcbeta1->3acyl2Gro + UDP  (cytosol)
   Genes: thn:NK55_05945

8. Sn-Glycerol-3-Phosphate Phosphohydrolase, EC 3.1.3.21
   Glycerol-3-phosphate + H2O -> Glycerol + Phosphate  (cytosol)
   Genes: vig:BKP57_15180

9. ATP:glycerol 3-phosphotransferase, EC 2.7.1.30
   ATP + Glycerol <-> ADP + H+ + Glycerol-3-phosphate  (cytosol)
   Genes: edu:LIU_02850

Genes: ehr:EHR_10870, bcl:ABC2996, orn:DV701_17895, ehr:EHR_09720, cfm:BJL90_06280, ehr:EHR_01460, vig:BKP57_15180, vpi:BW732_08015, sda:GGS_0977, ehr:EHR_10810, jar:G7057_03290, fal:FRAAL5369, edu:LIU_02850, thn:NK55_05945